One subsystem of ReBMGlu (HelgeMonsson/MasterThesis), a genome-scale metabolic model of Escherichia coli str. K-12 substr. MG1655: 366 reactions and 299 genes (part 3 of 3).
The model file names no subsystems; reactions are grouped by the subsystem or pathway that their identifiers have in BiGG, VMH, KEGG or MetaCyc, so a group may be only a fragment of its pathway.

240. Phosphatidylglycerophosphate transport via ABC system (n-C14:1, periplasm)
   ATP [cytosol] + H2O [cytosol] + Phosphatidylglycerophosphate (ditetradec-7-enoyl, n-C14:1) [cytosol] => ADP [cytosol] + H+ [cytosol] + Phosphatidylglycerophosphate (ditetradec-7-enoyl, n-C14:1) [periplasm] + Phosphate [cytosol]
   Genes: msbA [b0914]

241. Phosphatidylglycerophosphate transport via ABC system (n-C16:0, periplasm)
   ATP [cytosol] + H2O [cytosol] + Phosphatidylglycerophosphate (dihexadecanoyl, n-C16:0) [cytosol] => ADP [cytosol] + H+ [cytosol] + Phosphatidylglycerophosphate (dihexadecanoyl, n-C16:0) [periplasm] + Phosphate [cytosol]
   Genes: msbA [b0914]

242. Phosphatidylglycerophosphate transport via ABC system (n-C16:1, periplasm)
   ATP [cytosol] + H2O [cytosol] + Phosphatidylglycerophosphate (dihexadec-9-enoyl, n-C16:1) [cytosol] => ADP [cytosol] + H+ [cytosol] + Phosphatidylglycerophosphate (dihexadec-9-enoyl, n-C16:1) [periplasm] + Phosphate [cytosol]
   Genes: msbA [b0914]

243. Phosphatidylglycerophosphate transport via ABC system (n-C18:0, periplasm)
   ATP [cytosol] + H2O [cytosol] + Phosphatidylglycerophosphate (dioctadecanoyl, n-C18:0) [cytosol] => ADP [cytosol] + H+ [cytosol] + Phosphatidylglycerophosphate (dioctadecanoyl, n-C18:0) [periplasm] + Phosphate [cytosol]
   Genes: msbA [b0914]

244. Phosphatidylglycerophosphate transport via ABC system (n-C18:1, periplasm)
   ATP [cytosol] + H2O [cytosol] + Phosphatidylglycerophosphate (dioctadec-11-enoyl, n-C18:1) [cytosol] => ADP [cytosol] + H+ [cytosol] + Phosphatidylglycerophosphate (dioctadec-11-enoyl, n-C18:1) [periplasm] + Phosphate [cytosol]
   Genes: msbA [b0914]

245. Protoheme transport via ABC system (periplasm), EC 3.6.3.41
   ATP [cytosol] + H2O [cytosol] + Protoheme [cytosol] => ADP [cytosol] + H+ [cytosol] + Protoheme [periplasm] + Phosphate [cytosol]
   Genes: ccmD [b2198] and ccmC [b2199] and ccmE [b2197] and ccmB [b2200] and ccmA [b2201]

246. Pantothenate sodium symporter (periplasm)
   Sodium [periplasm] + (R)-Pantothenate [periplasm] => Sodium [cytosol] + (R)-Pantothenate [cytosol]
   Genes: panF [b3258]

247. Propanal transport via channel (periplasm)
   Propanal [cytosol] <=> Propanal [periplasm]

248. Na+/Propionate symporter (periplasm)
   Sodium [periplasm] + Propionate (n-C3:0) [periplasm] => Sodium [cytosol] + Propionate (n-C3:0) [cytosol]
   Genes: putP [b1015]

249. 3-phenylpropionate transport via proton symport, reversible (periplasm)
   H+ [periplasm] + Phenylpropanoate [periplasm] <=> H+ [cytosol] + Phenylpropanoate [cytosol]
   Genes: hcaT [b2536]

250. L-Prolinylglycine (Pro-Gly) transport via ABC system (periplasm)
   ATP [cytosol] + H2O [cytosol] + L-Prolinylglycine [periplasm] => ADP [cytosol] + H+ [cytosol] + Phosphate [cytosol] + L-Prolinylglycine [cytosol]
   Genes: dppA [b3544] and dppC [b3542] and dppF [b3540] and dppD [b3541] and dppB [b3543]

251. L-proline transport via ABC system (periplasm)
   ATP [cytosol] + H2O [cytosol] + L-Proline [periplasm] => ADP [cytosol] + H+ [cytosol] + Phosphate [cytosol] + L-Proline [cytosol]
   Genes: proV [b2677] and proW [b2678] and proX [b2679]

252. L-proline reversible transport via proton symport (periplasm)
   H+ [periplasm] + L-Proline [periplasm] <=> H+ [cytosol] + L-Proline [cytosol]
   Genes: proP [b4111] or proY [b0402]

253. Na+/Proline-L symporter (periplasm)
   Sodium [periplasm] + L-Proline [periplasm] => Sodium [cytosol] + L-Proline [cytosol]
   Genes: putP [b1015]

254. Psicoselysine transport via proton symport (periplasm)
   H+ [periplasm] + Psicoselysine [periplasm] => H+ [cytosol] + Psicoselysine [cytosol]
   Genes: frlA [b3370]

255. Pseudouridine transport via permease
   Pseudouridine [periplasm] => Pseudouridine [cytosol]
   Genes: psuT [b2164]

256. Putrescine transport via ABC system (periplasm), EC 3.6.3.31
   ATP [cytosol] + H2O [cytosol] + Putrescine [periplasm] => ADP [cytosol] + H+ [cytosol] + Phosphate [cytosol] + Putrescine [cytosol]
   Genes: (potF [b0854] and potG [b0855] and potI [b0857] and potH [b0856]) or (ydcS [b1440] and ydcU [b1442] and ydcT [b1441] and ydcV [b1443]) or (potB [b1125] and potA [b1126] and potC [b1124] and potD [b1123])

257. Putrescine/ornithine antiporter (periplasm)
   Ornithine [cytosol] + Putrescine [periplasm] <=> Ornithine [periplasm] + Putrescine [cytosol]
   Genes: potE [b0692]

258. Arginine/ornithine antiporter (periplasm)
   L-Arginine [periplasm] + Ornithine [cytosol] <=> L-Arginine [cytosol] + Ornithine [periplasm]
   Genes: ydgI [b1605]

259. Arginine/agmatine antiport (periplasm)
   Agmatine [cytosol] + L-Arginine [periplasm] <=> Agmatine [periplasm] + L-Arginine [cytosol]
   Genes: adiC [b4115]

260. L-arginine transport out via proton antiport (cytoplasm to periplasm)
   L-Arginine [cytosol] + H+ [periplasm] => L-Arginine [periplasm] + H+ [cytosol]
   Genes: argO [b2923]

261. L-arginine transport via ABC system (periplasm), EC 3.6.3.21
   L-Arginine [periplasm] + ATP [cytosol] + H2O [cytosol] => ADP [cytosol] + L-Arginine [cytosol] + H+ [cytosol] + Phosphate [cytosol]
   Genes: (hisQ [b2308] and hisP [b2306] and argT [b2310] and hisM [b2307]) or (artP [b0864] and artJ [b0860] and artI [b0863] and artQ [b0862] and artM [b0861])

262. Ornithine transport via ABC system (periplasm), EC 3.6.3.21
   ATP [cytosol] + H2O [cytosol] + Ornithine [periplasm] => ADP [cytosol] + H+ [cytosol] + Ornithine [cytosol] + Phosphate [cytosol]
   Genes: hisM [b2307] and hisQ [b2308] and hisP [b2306] and argT [b2310]

263. Putrescine transport in via proton symport
   H+ [periplasm] + Putrescine [periplasm] => H+ [cytosol] + Putrescine [cytosol]
   Genes: potE [b0692] or puuP [b1296] or plaP [b2014]

264. Transport of poly-?-1,6-N-acetyl-D-glucosamine (poly-?-1,6-N-acetyl-D-glucosamine synthase)
   Poly-?-1,6-N-acetyl-D-glucosamine [cytosol] => Poly-?-1,6-N-acetyl-D-glucosamine [periplasm]
   Genes: pgaD [b1021] and pgaC [b1022]

265. Pyridoxamine import
   Pyridoxamine [periplasm] => Pyridoxamine [cytosol]

266. Pyridoxine import
   Pyridoxine [periplasm] => Pyridoxine [cytosol]

267. Pyridoxal import
   Pyridoxal [periplasm] => Pyridoxal [cytosol]

268. Quinate transport (periplasm)
   Quinate [periplasm] <=> Quinate [cytosol]

269. D-ribose transport via ABC system (periplasm), EC 3.6.3.17
   ATP [cytosol] + H2O [cytosol] + D-Ribose [periplasm] => ADP [cytosol] + H+ [cytosol] + Phosphate [cytosol] + D-Ribose [cytosol]
   Genes: (ytfT [b4230] and ytfQ [b4227] and ytfR [b4485] and yjfF [b4231]) or (rbsC [b3750] and rbsB [b3751] and rbsA [b3749] and rbsD [b3748]) or (alsB [b4088] and alsC [b4086] and alsA [b4087])

270. L-rhamnose transport via proton symport (periplasm)
   H+ [periplasm] + L-Rhamnose [periplasm] => H+ [cytosol] + L-Rhamnose [cytosol]
   Genes: rhaT [b3907]

271. D-sorbitol transport via PEP:Pyr PTS (periplasm)
   Phosphoenolpyruvate [cytosol] + D-Sorbitol [periplasm] => Pyruvate [cytosol] + D-Sorbitol 6-phosphate [cytosol]
   Genes: ptsI [b2416] and srlB [b2704] and srlE [b2703] and srlA [b2702] and ptsH [b2415]

272. Shikimate transport in via proton symport (periplasm)
   H+ [periplasm] + Shikimate [periplasm] => H+ [cytosol] + Shikimate [cytosol]
   Genes: shiA [b1981]

273. Sulfoquinovose transporter
   Sulphoquinovose [periplasm] => Sulphoquinovose [cytosol]
   Genes: yihO [b3876]

274. Sucrose transport via PEP:Pyr  (periplasm)
   Phosphoenolpyruvate [cytosol] + Sucrose [periplasm] => Pyruvate [cytosol] + Sucrose 6-phosphate [cytosol]
   Genes: crr [b2417] and ptsH [b2415] and ptsI [b2416] and murP [b2429]

275. Sulfoacetate transport via ABC system (periplasm)
   ATP [cytosol] + H2O [cytosol] + Sulfoacetate [periplasm] => ADP [cytosol] + H+ [cytosol] + Phosphate [cytosol] + Sulfoacetate [cytosol]
   Genes: ssuC [b0934] and ssuB [b0933] and ssuA [b0936]

276. D-tartrate transport via proton symport (3 H) (periplasm)
   3 H+ [periplasm] + D-tartrate [periplasm] => 3 H+ [cytosol] + D-tartrate [cytosol]
   Genes: dcuB [b4123]

277. Taurine transport via ABC system (periplasm), EC 3.6.3.36
   ATP [cytosol] + H2O [cytosol] + Taurine [periplasm] => ADP [cytosol] + H+ [cytosol] + Phosphate [cytosol] + Taurine [cytosol]
   Genes: tauA [b0365] and tauC [b0367] and tauB [b0366]

278. Thiol:disulfide reductase (DsbC)
   Protein disulfide isomerase II (oxidized) [periplasm] + Fused thiol:disulfide interchange protein (reduced) [cytosol] => Protein disulfide isomerase II (reduced) [periplasm] + Fused thiol:disulfide interchange protein (oxidized) [cytosol]
   Genes: dsbC [b2893] and dsbD [b4136]

279. Thiol:disulfide reductase (DsbG)
   Fused thiol:disulfide interchange protein (reduced) [cytosol] + Periplasmic disulfide isomerase/thiol-disulphide oxidase (oxidized) [periplasm] => Fused thiol:disulfide interchange protein (oxidized) [cytosol] + Periplasmic disulfide isomerase/thiol-disulphide oxidase (reduced) [periplasm]
   Genes: dsbG [b0604] and dsbD [b4136]

280. Thymidine transport in via proton symport (periplasm)
   H+ [periplasm] + Thymidine [periplasm] => H+ [cytosol] + Thymidine [cytosol]
   Genes: nupG [b2964] or nupC [b2393]

281. Thymidine transport in via proton symport (periplasm)
   H+ [periplasm] + Thymidine [periplasm] <=> H+ [cytosol] + Thymidine [cytosol]
   Genes: xapB [b2406]

282. Thiamine transport via ABC system (periplasm)
   ATP [cytosol] + H2O [cytosol] + Thiamin [periplasm] => ADP [cytosol] + H+ [cytosol] + Phosphate [cytosol] + Thiamin [cytosol]
   Genes: thiQ [b0066] and thiB [b0068] and thiP [b0067]

283. Thymine transport out via proton antiport (periplasm)
   H+ [periplasm] + Thymine [cytosol] => H+ [cytosol] + Thymine [periplasm]

284. Trehalose transport via PEP:Pyr PTS (periplasm), EC 2.7.1.69
   Phosphoenolpyruvate [cytosol] + Trehalose [periplasm] => Pyruvate [cytosol] + Alpha,alpha'-Trehalose 6-phosphate [cytosol]
   Genes: crr [b2417] and treB [b4240] and ptsI [b2416] and ptsH [b2415]

285. Uric acid transporter
   H+ [periplasm] + Urate [periplasm] => H+ [cytosol] + Urate [cytosol]
   Genes: uacT [b2888]

286. Urea transport via facilitate diffusion (periplasm)
   Urea [periplasm] <=> Urea [cytosol]
   Genes: glpF [b3927]

287. Uridine transport in via proton symport (periplasm)
   H+ [periplasm] + Uridine [periplasm] => H+ [cytosol] + Uridine [cytosol]
   Genes: nupG [b2964] or nupC [b2393]

288. Uridine transport in via proton symport (periplasm)
   H+ [periplasm] + Uridine [periplasm] <=> H+ [cytosol] + Uridine [cytosol]
   Genes: xapB [b2406]

289. Xanthine transport in via proton symport (periplasm)
   H+ [periplasm] + Xanthine [periplasm] => H+ [cytosol] + Xanthine [cytosol]
   Genes: xanQ [b2882] or xanP [b3654] or uacT [b2888]

290. Xanthine reversible transport (periplasm)
   Xanthine [periplasm] <=> Xanthine [cytosol]

291. Xanthosine transport via proton symport (periplasm)
   H+ [periplasm] + Xanthosine [periplasm] <=> H+ [cytosol] + Xanthosine [cytosol]
   Genes: xapB [b2406]

292. L-xylulose transport in via proton symport (periplasm)
   H+ [periplasm] + L-Xylulose [periplasm] => H+ [cytosol] + L-Xylulose [cytosol]
   Genes: yiaM [b3577] and yiaN [b3578] and yiaO [b3579]

293. D-xylose transport via ABC system (periplasm)
   ATP [cytosol] + H2O [cytosol] + D-Xylose [periplasm] => ADP [cytosol] + H+ [cytosol] + Phosphate [cytosol] + D-Xylose [cytosol]
   Genes: xylH [b3568] and xylF [b3566] and xylG [b3567]

294. D-xylose transport in via proton symport (periplasm)
   H+ [periplasm] + D-Xylose [periplasm] => H+ [cytosol] + D-Xylose [cytosol]
   Genes: xylE [b4031]

295. Autoinducer-2 ABC transporter
   ATP [cytosol] + H2O [cytosol] + (2R,4S)-2-methyl-2,3,3,4-tetrahydroxytetrahydrofuran [periplasm] => ADP [cytosol] + H+ [cytosol] + (2R,4S)-2-methyl-2,3,3,4-tetrahydroxytetrahydrofuran [cytosol] + Phosphate [cytosol]
   Genes: lsrB [b1516] and lsrA [b1513] and lsrD [b1515] and lsrC [b1514]

296. Quorum signal AI-2 exporter
   (2R,4S)-2-methyl-2,3,3,4-tetrahydroxytetrahydrofuran [cytosol] => (2R,4S)-2-methyl-2,3,3,4-tetrahydroxytetrahydrofuran [periplasm]
   Genes: tqsA [b1601]

297. L-alanine transport via ABC system (periplasm)
   L-Alanine [periplasm] + ATP [cytosol] + H2O [cytosol] => ADP [cytosol] + L-Alanine [cytosol] + H+ [cytosol] + Phosphate [cytosol]
   Genes: livF [b3454] and livM [b3456] and livG [b3455] and livJ [b3460] and livH [b3457]

298. L-alanine export via facilited diffusion
   L-Alanine [cytosol] => L-Alanine [periplasm]
   Genes: alaE [b2670]

299. L-alanine transport in via proton symport (periplasm)
   L-Alanine [periplasm] + H+ [periplasm] => L-Alanine [cytosol] + H+ [cytosol]
   Genes: cycA [b4208] or dtpC [b4130]

300. L-alanine transport in via sodium symport (periplasm)
   L-Alanine [periplasm] + Sodium [periplasm] => L-Alanine [cytosol] + Sodium [cytosol]
   Genes: yaaJ [b0007]

301. L-arabinose transport via ABC system (periplasm), EC 3.6.3.17
   L-Arabinose [periplasm] + ATP [cytosol] + H2O [cytosol] => ADP [cytosol] + L-Arabinose [cytosol] + H+ [cytosol] + Phosphate [cytosol]
   Genes: araH [b4460] and araF [b1901] and araG [b1900]

302. L-arabinose transport via proton symport (periplasm)
   L-Arabinose [periplasm] + H+ [periplasm] <=> L-Arabinose [cytosol] + H+ [cytosol]
   Genes: araE [b2841]

303. L-arabinose transport via proton antiport (periplasm)
   L-Arabinose [cytosol] + H+ [periplasm] => L-Arabinose [periplasm] + H+ [cytosol]
   Genes: ydeA [b1528]

304. Lysine/Cadaverine antiporter (periplasm)
   1,5-Diaminopentane [cytosol] + H+ [periplasm] + L-Lysine [periplasm] => 1,5-Diaminopentane [periplasm] + H+ [cytosol] + L-Lysine [cytosol]
   Genes: cadB [b4132]

305. L-lysine transport out via proton antiport (cytoplasm to periplasm)
   H+ [periplasm] + L-Lysine [cytosol] => H+ [cytosol] + L-Lysine [periplasm]
   Genes: argO [b2923] or lysO [b0874]

306. L-lysine transport via ABC system (periplasm), EC 3.6.3.21
   ATP [cytosol] + H2O [cytosol] + L-Lysine [periplasm] => ADP [cytosol] + H+ [cytosol] + L-Lysine [cytosol] + Phosphate [cytosol]
   Genes: hisQ [b2308] and hisP [b2306] and argT [b2310] and hisM [b2307]

307. L-lysine transport in via proton symport (periplasm)
   H+ [periplasm] + L-Lysine [periplasm] => H+ [cytosol] + L-Lysine [cytosol]
   Genes: lysP [b2156]

308. Choline transport via ABC system (periplasm)
   ATP [cytosol] + Choline [periplasm] + H2O [cytosol] => ADP [cytosol] + Choline [cytosol] + H+ [cytosol] + Phosphate [cytosol]
   Genes: yehX [b2129] and yehW [b2128] and osmF [b2131] and yehY [b2130]

309. Choline transport via proton antiport (periplasm)
   Choline [cytosol] + H+ [periplasm] => Choline [periplasm] + H+ [cytosol]
   Genes: emrE [b0543]

310. Choline transport via proton symport (periplasm)
   Choline [periplasm] + H+ [periplasm] => Choline [cytosol] + H+ [cytosol]
   Genes: betT [b0314] or yeaV [b1801]

311. D-carnitine transport via ABC system (periplasm)
   ATP [cytosol] + D-Carnitine [periplasm] + H2O [cytosol] => ADP [cytosol] + D-Carnitine [cytosol] + H+ [cytosol] + Phosphate [cytosol]
   Genes: proX [b2679] and proV [b2677] and proW [b2678]

312. D-carnitine outward transport (H+ antiport)
   D-Carnitine [periplasm] + H+ [periplasm] <=> D-Carnitine [cytosol] + H+ [cytosol]
   Genes: proP [b4111]

313. L-carnitine/D-carnitine antiporter (periplasm)
   D-Carnitine [cytosol] + L-Carnitine [periplasm] => D-Carnitine [periplasm] + L-Carnitine [cytosol]
   Genes: caiT [b0040]

314. L-cysteine export via ABC system (cytoplasm to periplasm), EC 3.6.3.21
   ATP [cytosol] + L-Cysteine [cytosol] + H2O [cytosol] => ADP [cytosol] + L-Cysteine [periplasm] + H+ [cytosol] + Phosphate [cytosol]
   Genes: cydD [b0887] and cydC [b0886]

315. L-cysteine uptake via ABC system (periplasm), EC 3.6.3.21
   ATP [cytosol] + L-Cysteine [periplasm] + H2O [cytosol] => ADP [cytosol] + L-Cysteine [cytosol] + H+ [cytosol] + Phosphate [cytosol]
   Genes: tcyL [b1918] and tcyJ [b1920] and tcyN [b1917]

316. L-cysteine export via facilitated transport
   L-Cysteine [cytosol] => L-Cysteine [periplasm]
   Genes: eamB [b2578] or eamA [b1533]

317. Formate transport via proton symport (uptake only, periplasm)
   Formate [periplasm] + H+ [periplasm] => Formate [cytosol] + H+ [cytosol]
   Genes: focA [b0904] or focB [b2492]

318. Formate transport via diffusion (cytoplasm to periplasm)
   Formate [cytosol] => Formate [periplasm]
   Genes: focA [b0904] or focB [b2492]

319. Glycine betaine transport via ABC system (periplasm)
   ATP [cytosol] + Glycine betaine [periplasm] + H2O [cytosol] => ADP [cytosol] + Glycine betaine [cytosol] + H+ [cytosol] + Phosphate [cytosol]
   Genes: (osmF [b2131] and yehX [b2129] and yehY [b2130] and yehW [b2128]) or (proV [b2677] and proX [b2679] and proW [b2678])

320. Glycine betaine transport via proton antiport (periplasm)
   Glycine betaine [cytosol] + H+ [periplasm] => Glycine betaine [periplasm] + H+ [cytosol]
   Genes: emrE [b0543]

321. Glycine betaine transport via proton symport (periplasm)
   Glycine betaine [periplasm] + H+ [periplasm] => Glycine betaine [cytosol] + H+ [cytosol]
   Genes: yeaV [b1801] or proP [b4111]

322. Glycine transport in via proton symport (periplasm)
   Glycine [periplasm] + H+ [periplasm] => Glycine [cytosol] + H+ [cytosol]
   Genes: yeaV [b1801] or cycA [b4208]

323. Glycine transport via facillitated diffusion
   Glycine [cytosol] <=> Glycine [periplasm]
   Genes: glpF [b3927]

324. Glycine transport in via sodium symport (periplasm)
   Glycine [periplasm] + Sodium [periplasm] => Glycine [cytosol] + Sodium [cytosol]
   Genes: yaaJ [b0007]

325. Guanosine transport in via proton symport (periplasm)
   Guanosine [periplasm] + H+ [periplasm] => Guanosine [cytosol] + H+ [cytosol]
   Genes: nupG [b2964]

326. Guanosine transport out via proton antiport (periplasm)
   Guanosine [cytosol] + H+ [periplasm] => Guanosine [periplasm] + H+ [cytosol]
   Genes: nepI [b3662]

327. Glutathione export via ABC system (cytoplasm to periplasm)
   ATP [cytosol] + Reduced glutathione [cytosol] + H2O [cytosol] => ADP [cytosol] + Reduced glutathione [periplasm] + H+ [cytosol] + Phosphate [cytosol]
   Genes: cydC [b0886] and cydD [b0887]

328. Reduced glutathione via ABC system (periplasm)
   ATP [cytosol] + Reduced glutathione [periplasm] + H2O [cytosol] => ADP [cytosol] + Reduced glutathione [cytosol] + H+ [cytosol] + Phosphate [cytosol]
   Genes: gsiC [b0831] and gsiB [b0830] and gsiA [b0829] and gsiD [b0832]

329. L-isoleucine transport via ABC system (periplasm)
   ATP [cytosol] + H2O [cytosol] + L-Isoleucine [periplasm] => ADP [cytosol] + H+ [cytosol] + L-Isoleucine [cytosol] + Phosphate [cytosol]
   Genes: livM [b3456] and livG [b3455] and livJ [b3460] and livH [b3457] and livF [b3454]

330. L-isoleucine transport out via proton antiport (periplasm)
   H+ [periplasm] + L-Isoleucine [cytosol] => H+ [cytosol] + L-Isoleucine [periplasm]
   Genes: yjeH [b4141]

331. L-isoleucine reversible transport via proton symport (periplasm)
   H+ [periplasm] + L-Isoleucine [periplasm] => H+ [cytosol] + L-Isoleucine [cytosol]
   Genes: brnQ [b0401]

332. Indole transport via proton symport, irreversible (periplasm)
   H+ [cytosol] + Indole [cytosol] => H+ [periplasm] + Indole [periplasm]
   Genes: acrF [b3266] and acrE [b3265] and tolC [b3035]

333. Indole transport via proton symport, reversible (periplasm)
   H+ [periplasm] + Indole [periplasm] => H+ [cytosol] + Indole [cytosol]
   Genes: mtr [b3161]

334. Inosine transport in via proton symport (periplasm)
   H+ [periplasm] + Inosine [periplasm] => H+ [cytosol] + Inosine [cytosol]
   Genes: nupG [b2964] or xapB [b2406] or nupC [b2393]

335. Inosine transport out via proton antiport (perisplasm)
   H+ [periplasm] + Inosine [cytosol] => H+ [cytosol] + Inosine [periplasm]
   Genes: nepI [b3662]

336. Lactose transport via proton aniport (periplasm)
   H+ [periplasm] + Lactose [cytosol] => H+ [cytosol] + Lactose [periplasm]
   Genes: ydeA [b1528] or setB [b2170] or setA [b0070]

337. Lactose transport via proton symport (periplasm)
   H+ [periplasm] + Lactose [periplasm] => H+ [cytosol] + Lactose [cytosol]
   Genes: lacY [b0343]

338. L-leucine transport via ABC system (periplasm)
   ATP [cytosol] + H2O [cytosol] + L-Leucine [periplasm] => ADP [cytosol] + H+ [cytosol] + L-Leucine [cytosol] + Phosphate [cytosol]
   Genes: (livG [b3455] and livJ [b3460] and livH [b3457] and livF [b3454] and livM [b3456]) or (livK [b3458] and livM [b3456] and livG [b3455] and livH [b3457] and livF [b3454])

339. L-leucine transport out via proton antiport (periplasm)
   H+ [periplasm] + L-Leucine [cytosol] => H+ [cytosol] + L-Leucine [periplasm]
   Genes: leuE [b1798] or yjeH [b4141]

340. L-leucine reversible transport via proton symport (periplasm)
   H+ [periplasm] + L-Leucine [periplasm] => H+ [cytosol] + L-Leucine [cytosol]
   Genes: brnQ [b0401]

341. Melibiose transport in via symport (periplasm)
   H+ [periplasm] + Melibiose [periplasm] => H+ [cytosol] + Melibiose [cytosol]
   Genes: melB [b4120] or lacY [b0343]

342. Melibiose transport in via antiport (periplasm)
   H+ [periplasm] + Melibiose [cytosol] => H+ [cytosol] + Melibiose [periplasm]
   Genes: ydeA [b1528]

343. L-methionine transport via ABC system (periplasm)
   ATP [cytosol] + H2O [cytosol] + L-Methionine [periplasm] => ADP [cytosol] + H+ [cytosol] + L-Methionine [cytosol] + Phosphate [cytosol]
   Genes: metI [b0198] and metQ [b0197] and metN [b0199]

344. L-methionine tranport out via proton antiport (periplasm)
   H+ [periplasm] + L-Methionine [cytosol] => H+ [cytosol] + L-Methionine [periplasm]
   Genes: leuE [b1798] or yjeH [b4141]

345. Manganese transport in via permease (no H+)
   Manganese [cytosol] => Manganese [periplasm]
   Genes: mntP [b1821]

346. Manganese (Mn+2) transport in via proton symport (periplasm)
   H+ [periplasm] + Manganese [periplasm] => H+ [cytosol] + Manganese [cytosol]
   Genes: mntH [b2392]

347. L-phenylalanine reversible transport via proton symport (periplasm)
   H+ [periplasm] + L-Phenylalanine [periplasm] <=> H+ [cytosol] + L-Phenylalanine [cytosol]
   Genes: pheP [b0576] or aroP [b0112]

348. L-phenylalanine transport out (periplasm)
   L-Phenylalanine [cytosol] => L-Phenylalanine [periplasm]
   Genes: yddG [b1473]

349. L-serine reversible transport via proton symport (periplasm)
   H+ [periplasm] + L-Serine [periplasm] => H+ [cytosol] + L-Serine [cytosol]
   Genes: sdaC [b2796] or tdcC [b3116]

350. L-serine export via facilitated transport
   L-Serine [cytosol] => L-Serine [periplasm]
   Genes: eamA [b1533]

351. L-serine via sodium symport (periplasm)
   Sodium [periplasm] + L-Serine [periplasm] => Sodium [cytosol] + L-Serine [cytosol]
   Genes: sstT [b3089]

352. Spermidine transport via ABC system (periplasm), EC 3.6.3.31
   ATP [cytosol] + H2O [cytosol] + Spermidine [periplasm] => ADP [cytosol] + H+ [cytosol] + Phosphate [cytosol] + Spermidine [cytosol]
   Genes: (potD [b1123] and potB [b1125] and potC [b1124] and potA [b1126]) or (ydcV [b1443] and ydcU [b1442] and ydcT [b1441] and ydcS [b1440])

353. Spermidine transport out via proton antiport (periplasm)
   H+ [periplasm] + Spermidine [cytosol] => H+ [cytosol] + Spermidine [periplasm]
   Genes: mdtJ [b1600] and mdtI [b1599]

354. L-threonine transport via ABC system (periplasm)
   ATP [cytosol] + H2O [cytosol] + L-Threonine [periplasm] => ADP [cytosol] + H+ [cytosol] + Phosphate [cytosol] + L-Threonine [cytosol]
   Genes: livM [b3456] and livG [b3455] and livJ [b3460] and livH [b3457] and livF [b3454]

355. L-threonine efflux transport via proton antiport (periplasm)
   H+ [periplasm] + L-Threonine [cytosol] => H+ [cytosol] + L-Threonine [periplasm]
   Genes: rhtA [b0813] or rhtC [b3823]

356. L-threonine reversible transport via proton symport (periplasm)
   H+ [periplasm] + L-Threonine [periplasm] => H+ [cytosol] + L-Threonine [cytosol]
   Genes: tdcC [b3116]

357. L-threonine  via sodium symport (periplasm)
   Sodium [periplasm] + L-Threonine [periplasm] => Sodium [cytosol] + L-Threonine [cytosol]
   Genes: sstT [b3089]

358. L-tryptophan reversible transport via proton symport (periplasm)
   H+ [periplasm] + L-Tryptophan [periplasm] <=> H+ [cytosol] + L-Tryptophan [cytosol]
   Genes: mtr [b3161] or tnaB [b3709] or aroP [b0112]

359. L-tryptophan transport out (periplasm)
   L-Tryptophan [cytosol] => L-Tryptophan [periplasm]
   Genes: yddG [b1473]

360. L-tyrosine reversible transport via proton symport (periplasm)
   H+ [periplasm] + L-Tyrosine [periplasm] <=> H+ [cytosol] + L-Tyrosine [cytosol]
   Genes: tyrP [b1907] or aroP [b0112]

361. L-tyrosine transport out (periplasm)
   L-Tyrosine [cytosol] => L-Tyrosine [periplasm]
   Genes: yddG [b1473]

362. Uracil transport in via proton symport (periplasm)
   H+ [periplasm] + Uracil [periplasm] => H+ [cytosol] + Uracil [cytosol]
   Genes: uraA [b2497] or rutG [b1006]

363. Uracil export via facillitated diffusion (periplasm)
   Uracil [cytosol] => Uracil [periplasm]

364. L-valine transport via ABC system (periplasm)
   ATP [cytosol] + H2O [cytosol] + L-Valine [periplasm] => ADP [cytosol] + H+ [cytosol] + Phosphate [cytosol] + L-Valine [cytosol]
   Genes: livH [b3457] and livM [b3456] and livJ [b3460] and livG [b3455] and livF [b3454]

365. L-valine transport out via proton antiport (periplasm)
   H+ [periplasm] + L-Valine [cytosol] => H+ [cytosol] + L-Valine [periplasm]
   Genes: (ygaH [b2683] and ygaZ [b2682]) or yjeH [b4141]

366. L-valine reversible transport via proton symport (periplasm)
   H+ [periplasm] + L-Valine [periplasm] => H+ [cytosol] + L-Valine [cytosol]
   Genes: brnQ [b0401]

Subsystem: Transport, Inner Membrane